Carbon metabolism - Nocardia vulneris
KEGG pathway nvu01200
Organism: Nocardia vulneris (Prokaryotes > Bacteria > Actinomycetota > Nocardia)
The steps and any description are KEGG's general ones. This genome's genes are matched to them by orthology.
Only part of this genome's gene assignments is listed here.
Class: Pathway map

[Pentose phosphate pathway (Pentose phosphate cycle) (module M00004, complete in this genome)]
1) beta-D-Glucose 6-phosphate => D-Glucono-1,5-lactone 6-phosphate. beta-D-Glucose 6-phosphate + NADP+ <=> D-Glucono-1,5-lactone 6-phosphate + NADPH + H+ (R02736, EC 1.1.1.363, 1.1.1.49). Catalysed by glucose-6-phosphate 1-dehydrogenase: zwf (V7968_35710). Alternatively: beta-D-Glucose 6-phosphate + NAD+ <=> D-Glucono-1,5-lactone 6-phosphate + NADH + H+ (R10907, EC 1.1.1.363). Catalysed by glucose-6-phosphate 1-dehydrogenase: zwf.
2) D-Glucono-1,5-lactone 6-phosphate => 6-Phospho-D-gluconate. D-Glucono-1,5-lactone 6-phosphate + H2O <=> 6-Phospho-D-gluconate (R02035, EC 3.1.1.31). Catalysed by 6-phosphogluconolactonase: pgl (V7968_35720).
3) 6-Phospho-D-gluconate => D-Ribulose 5-phosphate. 6-Phospho-D-gluconate + NADP+ <=> D-Ribulose 5-phosphate + CO2 + NADPH + H+ (R01528, EC 1.1.1.44). Catalysed by 6-phosphogluconate dehydrogenase: gnd (V7968_05875), gndA (V7968_40880). Alternatively: 6-Phospho-D-gluconate + NAD+ <=> D-Ribulose 5-phosphate + CO2 + NADH + H+ (R10221, EC 1.1.1.343). Catalysed by 6-phosphogluconate dehydrogenase: gnd, gndA.
4) D-Ribulose 5-phosphate <=> D-Xylulose 5-phosphate (R01529, EC 5.1.3.1). Catalysed by ribulose-phosphate 3-epimerase: rpe (V7968_35940).
5) From the product of step 3: D-Ribulose 5-phosphate <=> D-Ribose 5-phosphate. D-Ribose 5-phosphate <=> D-Ribulose 5-phosphate (R01056, EC 5.3.1.6). Catalysed by ribose 5-phosphate isomerase B: V7968_05270.
6) D-Ribose 5-phosphate + D-Xylulose 5-phosphate <=> Sedoheptulose 7-phosphate + D-Glyceraldehyde 3-phosphate. Sedoheptulose 7-phosphate + D-Glyceraldehyde 3-phosphate <=> D-Ribose 5-phosphate + D-Xylulose 5-phosphate (R01641, EC 2.2.1.1). Catalysed by transketolase: tkt (V7968_35700).
7) Sedoheptulose 7-phosphate + D-Glyceraldehyde 3-phosphate <=> D-Erythrose 4-phosphate + D-Fructose 6-phosphate (R08575, EC 2.2.1.2). Catalysed by transaldolase: tal (V7968_35705).
8) D-Erythrose 4-phosphate + D-Xylulose 5-phosphate <=> D-Fructose 6-phosphate + D-Glyceraldehyde 3-phosphate. D-Fructose 6-phosphate + D-Glyceraldehyde 3-phosphate <=> D-Erythrose 4-phosphate + D-Xylulose 5-phosphate (R01067, EC 2.2.1.1). Catalysed by transketolase: tkt.
9) D-Fructose 6-phosphate <=> alpha-D-Glucose 6-phosphate. alpha-D-Glucose 6-phosphate <=> D-Fructose 6-phosphate (R13199, EC 5.3.1.9). Catalysed by glucose-6-phosphate isomerase: pgi (V7968_02870).
10) alpha-D-Glucose 6-phosphate <=> beta-D-Glucose 6-phosphate (R02739, EC 5.3.1.9). Catalysed by glucose-6-phosphate isomerase: pgi.

[Glycolysis (Embden-Meyerhof pathway), glucose => pyruvate (module M00001, complete in this genome)]
1) alpha-D-Glucose => alpha-D-Glucose 6-phosphate. ATP + alpha-D-Glucose <=> ADP + alpha-D-Glucose 6-phosphate (R01786, EC 2.7.1.2). Catalysed by glucokinase: V7968_04530, V7968_31850.
2) alpha-D-Glucose 6-phosphate <=> D-Fructose 6-phosphate. Reaction R13199 (pgi), as in step 9 of module M00004.
3) D-Fructose 6-phosphate => D-Fructose 1,6-bisphosphate. Reaction R00756 or R05805.
4) D-Fructose 1,6-bisphosphate <=> Glycerone phosphate + D-Glyceraldehyde 3-phosphate. Reaction R01068.
5) Glycerone phosphate <=> D-Glyceraldehyde 3-phosphate. D-Glyceraldehyde 3-phosphate <=> Glycerone phosphate (R01015, EC 5.3.1.1). Catalysed by triosephosphate isomerase (TIM): tpiA (V7968_35830).
6) D-Glyceraldehyde 3-phosphate <=> 3-Phospho-D-glyceroyl phosphate. D-Glyceraldehyde 3-phosphate + Orthophosphate + NAD+ <=> 3-Phospho-D-glyceroyl phosphate + NADH + H+ (R01061, EC 1.2.1.12). Catalysed by glyceraldehyde 3-phosphate dehydrogenase (phosphorylating): gap (V7968_35840).
7) 3-Phospho-D-glyceroyl phosphate <=> 3-Phospho-D-glycerate. Reaction R01512.
8) 3-Phospho-D-glycerate <=> 2-Phospho-D-glycerate. Reaction R01518.
9) 2-Phospho-D-glycerate <=> Phosphoenolpyruvate. 2-Phospho-D-glycerate <=> Phosphoenolpyruvate + H2O (R00658, EC 4.2.1.11). Catalysed by enolase 1/2/3: eno (V7968_01750).
10) Phosphoenolpyruvate => Pyruvate. ATP + Pyruvate <=> ADP + Phosphoenolpyruvate (R00200, EC 2.7.1.40). Catalysed by pyruvate kinase: pyk (V7968_20165).

[Citrate cycle, second carbon oxidation, 2-oxoglutarate => oxaloacetate (module M00011, complete in this genome)]
1) 2-Oxoglutarate + Enzyme N6-(lipoyl)lysine => [Dihydrolipoyllysine-residue succinyltransferase] S-succinyldihydrolipoyllysine. Reaction R00621 then R03316 or R01700.
2) [Dihydrolipoyllysine-residue succinyltransferase] S-succinyldihydrolipoyllysine => Succinyl-CoA + Enzyme N6-(dihydrolipoyl)lysine. Reaction R02570.
3) Enzyme N6-(dihydrolipoyl)lysine => Enzyme N6-(lipoyl)lysine. Enzyme N6-(dihydrolipoyl)lysine + NAD+ <=> Enzyme N6-(lipoyl)lysine + NADH + H+ (R07618, EC 1.8.1.4). Catalysed by dihydrolipoyl dehydrogenase: lpdA (V7968_04655), lpdA (V7968_26915).
4) Succinyl-CoA <=> Succinate. ATP + Succinate + CoA <=> ADP + Orthophosphate + Succinyl-CoA (R00405, EC 6.2.1.5). Catalysed by succinyl-CoA synthetase alpha subunit: sucD (V7968_02820); succinyl-CoA synthetase beta subunit: sucC (V7968_02825).
5) Succinate <=> Fumarate. Quinone + Succinate <=> Hydroquinone + Fumarate (R02164, EC 1.3.5.1). Catalysed by succinate dehydrogenase iron-sulfur subunit: V7968_06965, V7968_12770; succinate dehydrogenase cytochrome b subunit: sdhC (V7968_12785); succinate dehydrogenase membrane anchor subunit: V7968_12780.
6) Fumarate <=> (S)-Malate. Reaction R01082.
7) (S)-Malate => Oxaloacetate. (S)-Malate + NAD+ <=> Oxaloacetate + NADH + H+ (R00342, EC 1.1.1.37). Catalysed by malate dehydrogenase: V7968_36355. Alternatively: (S)-Malate + Quinone <=> Oxaloacetate + Hydroquinone (R00361, EC 1.1.5.4). Catalysed by malate dehydrogenase (quinone): mqo (V7968_38525).

[Glycine cleavage system (module M00621, complete in this genome)]
1) Glycine + Lipoylprotein <=> [Protein]-S8-aminomethyldihydrolipoyllysine + CO2 (R03425, EC 1.4.4.2). Catalysed by glycine cleavage system P protein (glycine dehydrogenase): gcvP (V7968_25645).
2) [Protein]-S8-aminomethyldihydrolipoyllysine + Tetrahydrofolate <=> Dihydrolipoylprotein + 5,10-Methylenetetrahydrofolate + Ammonia (R04125, EC 2.1.2.10). Catalysed by glycine cleavage system T protein (aminomethyltransferase): gcvT (V7968_19085).
3) Dihydrolipoylprotein => Lipoylprotein. Dihydrolipoylprotein + NAD+ <=> Lipoylprotein + NADH + H+ (R03815, EC 1.8.1.4). Catalysed by dihydrolipoyl dehydrogenase: lpdA.
4) From the substrate of step 2: Glycine + Tetrahydrofolate => Ammonia + 5,10-Methylenetetrahydrofolate. Glycine + Tetrahydrofolate + NAD+ <=> 5,10-Methylenetetrahydrofolate + Ammonia + CO2 + NADH + H+ (R01221, EC 1.4.1.27). Catalysed by glycine cleavage system P protein (glycine dehydrogenase): gcvP; dihydrolipoyl dehydrogenase: lpdA; glycine cleavage system T protein (aminomethyltransferase): gcvT; glycine cleavage system H protein: gcvH (V7968_25620).

[Glyoxylate cycle (module M00012, complete in this genome)]
1) Acetyl-CoA + Oxaloacetate <=> Citrate. Citrate + CoA <=> Acetyl-CoA + H2O + Oxaloacetate (R00351, EC 2.3.3.1, 2.3.3.5). Catalysed by citrate synthase: V7968_28150; 2-methylcitrate synthase: V7968_41200.
2) Citrate => cis-Aconitate. Reaction R01325.
3) cis-Aconitate => Isocitrate. Reaction R01900.
4) Isocitrate => Glyoxylate. Isocitrate <=> Succinate + Glyoxylate (R00479, EC 4.1.3.1). Catalysed by isocitrate/methylisocitrate lyase: aceA (V7968_04335).
5) Acetyl-CoA + Glyoxylate => (S)-Malate. Reaction R00472 or R00473 then R10612.
6) (S)-Malate <=> Oxaloacetate. Reaction R00342 (V7968_36355), as in step 7 of module M00011.

[Photorespiration (module M00532, partly present)]
1) D-Ribulose 1,5-bisphosphate => 2-Phosphoglycolate + 3-Phospho-D-glycerate. Reaction R03140.
2) 2-Phosphoglycolate => Glycolate. Reaction R01334.
3) Glycolate + Oxygen => Glyoxylate + Hydrogen peroxide. Reaction R00475.
4) Hydrogen peroxide => Oxygen. 2 Hydrogen peroxide <=> Oxygen + 2 H2O (R00009, EC 1.11.1.6). Catalysed by catalase: V7968_09095.
5) From the product of step 3: Glyoxylate + L-Glutamate => 2-Oxoglutarate + Glycine. Glycine + 2-Oxoglutarate <=> Glyoxylate + L-Glutamate (R00372, EC 2.6.1.44). Catalysed by alanine-glyoxylate transaminase / serine-glyoxylate transaminase / serine-pyruvate transaminase: V7968_18275.
* Alternative to step 5: Glyoxylate => Glycine. L-Alanine + Glyoxylate <=> Pyruvate + Glycine (R00369, EC 2.6.1.44). Catalysed by alanine-glyoxylate transaminase / serine-glyoxylate transaminase / serine-pyruvate transaminase: V7968_18275.
6) Glycine => L-Serine. 5,10-Methylenetetrahydrofolate + Glycine + H2O <=> Tetrahydrofolate + L-Serine (R00945, EC 2.1.2.1). Catalysed by glycine hydroxymethyltransferase: glyA (V7968_01150), glyA (V7968_26140).
7) L-Serine + Glyoxylate <=> Hydroxypyruvate + Glycine (R00588, EC 2.6.1.45). Catalysed by alanine-glyoxylate transaminase / serine-glyoxylate transaminase / serine-pyruvate transaminase: V7968_18275.
8) Hydroxypyruvate => D-Glycerate. Reaction R01388 or R01392.
9) D-Glycerate => 3-Phospho-D-glycerate. Reaction R01514.
10) From the product of step 7: Glycine => Ammonia. Reaction R01221 (gcvP, lpdA, gcvT, gcvH), as in step 4 of module M00621.

[Serine biosynthesis, glycerate-3P => serine (module M00020, partly present)]
1) 3-Phospho-D-glycerate => 3-Phosphonooxypyruvate. Reaction R01513.
2) 3-Phosphonooxypyruvate => O-Phospho-L-serine. O-Phospho-L-serine + 2-Oxoglutarate <=> 3-Phosphonooxypyruvate + L-Glutamate (R04173, EC 2.6.1.52). Catalysed by phosphoserine aminotransferase: serC (V7968_11145).
3) O-Phospho-L-serine => L-Serine. O-Phospho-L-serine + H2O <=> L-Serine + Orthophosphate (R00582, EC 3.1.3.3). Catalysed by phosphoserine phosphatase: serB (V7968_40010).

[Further reactions]
* 3-Hydroxypropionyl-CoA => Propenoyl-CoA. 3-Hydroxypropionyl-CoA <=> Propenoyl-CoA + H2O (R03045, EC 4.2.1.17). Catalysed by 3-hydroxyacyl-CoA dehydrogenase / enoyl-CoA hydratase / 3-hydroxybutyryl-CoA epimerase: V7968_08830, V7968_11395.
* (S)-Methylmalonyl-CoA => (R)-Methylmalonyl-CoA. (R)-Methylmalonyl-CoA <=> (S)-Methylmalonyl-CoA (R02765, EC 5.1.99.1). Catalysed by methylmalonyl-CoA/ethylmalonyl-CoA epimerase: mce (V7968_13730).
* Crotonoyl-CoA <=> (S)-3-Hydroxybutanoyl-CoA. (S)-3-Hydroxybutanoyl-CoA <=> Crotonoyl-CoA + H2O (R03026, EC 4.2.1.17). Catalysed by 3-hydroxyacyl-CoA dehydrogenase / enoyl-CoA hydratase / 3-hydroxybutyryl-CoA epimerase: V7968_08830, V7968_11395.
* (S)-3-Hydroxybutanoyl-CoA <=> Acetoacetyl-CoA. (S)-3-Hydroxybutanoyl-CoA + NAD+ <=> Acetoacetyl-CoA + NADH + H+ (R01975, EC 1.1.1.35). Catalysed by 3-hydroxyacyl-CoA dehydrogenase / enoyl-CoA hydratase / 3-hydroxybutyryl-CoA epimerase: V7968_08830, V7968_11395.
* Acetoacetyl-CoA <=> Acetyl-CoA. 2 Acetyl-CoA <=> CoA + Acetoacetyl-CoA (R00238, EC 2.3.1.9). Catalysed by acetyl-CoA C-acetyltransferase: V7968_01360, V7968_08825, V7968_21760.
* Pyruvate => Phosphoenolpyruvate. ATP + Pyruvate + H2O <=> AMP + Phosphoenolpyruvate + Orthophosphate (R00199, EC 2.7.9.2). Catalysed by pyruvate, water dikinase: ppsA (V7968_25785).
* Phosphoenolpyruvate => Oxaloacetate. Orthophosphate + Oxaloacetate <=> H2O + Phosphoenolpyruvate + CO2 (R00345, EC 4.1.1.31). Catalysed by phosphoenolpyruvate carboxylase: ppc (V7968_21030).
* (2S)-Ethylmalonyl-CoA <=> (2R)-Ethylmalonyl-CoA (R09979, EC 5.1.99.1). Catalysed by methylmalonyl-CoA/ethylmalonyl-CoA epimerase: mce.
* D-Fructose 1,6-bisphosphate => D-Fructose 6-phosphate. D-Fructose 1,6-bisphosphate + H2O <=> D-Fructose 6-phosphate + Orthophosphate (R00762, EC 3.1.3.11). Catalysed by fructose-1,6-bisphosphatase II: glpX (V7968_01060).
* Acetyl phosphate <=> Acetyl-CoA. Acetyl-CoA + Orthophosphate <=> CoA + Acetyl phosphate (R00230, EC 2.3.1.8). Catalysed by phosphate acetyltransferase: pta (V7968_05240).
* Acetate => Acetyl-CoA. ATP + Acetate + CoA <=> AMP + Diphosphate + Acetyl-CoA (R00235, EC 6.2.1.1). Catalysed by acetyl-CoA synthetase: acs (V7968_19700).
* D-Ribulose 5-phosphate + Formaldehyde <=> D-arabino-Hex-3-ulose 6-phosphate (R05338, EC 4.1.2.43). Catalysed by 3-hexulose-6-phosphate synthase: V7968_16440.
* L-Glutamate => L-threo-3-Methylaspartate. L-threo-3-Methylaspartate <=> L-Glutamate (R00262, EC 5.4.99.1). Catalysed by methylaspartate mutase epsilon subunit: V7968_23235.
* 2-Methylcitrate => (Z)-But-2-ene-1,2,3-tricarboxylate. 2-Methylcitrate <=> (Z)-But-2-ene-1,2,3-tricarboxylate + H2O (R04424, EC 4.2.1.79). Catalysed by 2-methylcitrate dehydratase: prpD (V7968_41190).
* Pyruvate => Acetyl-CoA. Pyruvate + CoA + NAD+ <=> Acetyl-CoA + CO2 + NADH + H+ (R00209, EC 1.2.1.104). Catalysed by pyruvate dehydrogenase E1 component subunit alpha: pdhA (V7968_26910); dihydrolipoyl dehydrogenase: lpdA; pyruvate dehydrogenase E2 component (dihydrolipoyllysine-residue acetyltransferase): sucB (V7968_19060).
* 2-Oxoglutarate => Succinyl-CoA. 2-Oxoglutarate + CoA + NAD+ <=> Succinyl-CoA + CO2 + NADH + H+ (R08549, EC 1.2.1.105). Catalysed by dihydrolipoyl dehydrogenase: lpdA.
* alpha-D-Glucose 6-phosphate <=> beta-D-Fructose 6-phosphate (R02740, EC 5.3.1.9). Catalysed by glucose-6-phosphate isomerase: pgi.
* L-Serine => Ammonia + Pyruvate. L-Serine <=> Pyruvate + Ammonia (R00220, EC 4.3.1.19). Catalysed by threonine dehydratase: V7968_41640.
* Formamide => Formate + Ammonia. Formamide + H2O <=> Formate + Ammonia (R00524, EC 3.5.1.49). Catalysed by formamidase: fmdA (V7968_00160).

[Other genes on the map]
* prpB (V7968_41195): methylisocitrate lyase [K03417; EC 4.1.3.30]

[Modules complete in this genome]
* Citrate cycle, first carbon oxidation, oxaloacetate => 2-oxoglutarate (M00010)
* Citrate cycle, second carbon oxidation, 2-oxoglutarate => oxaloacetate (M00011)
* Glyoxylate cycle (M00012)
* Glycolysis, core module involving three-carbon compounds (M00002)
* Pentose phosphate pathway (Pentose phosphate cycle) (M00004)
* Pentose phosphate pathway, oxidative phase, glucose-6P => ribulose-5P (M00006)
* Glycolysis (Embden-Meyerhof pathway), glucose => pyruvate (M00001)
* Pentose phosphate pathway, non-oxidative phase, fructose-6P => ribose-5P (M00007)
* Glycine cleavage system (M00621)
* Phosphate acetyltransferase-acetate kinase pathway, acetyl-CoA => acetate (M00579)
* CAM (Crassulacean acid metabolism), dark (M00168)
* Methylcitrate cycle (M00982)
